AGORA2 Staphylococcus aureus subsp aureus MSSA476: Propanoate metabolism
Organism: Staphylococcus aureus subsp aureus MSSA476
5 reactions and 7 genes.

- Acetoacetate + ATP + CoA => Acetoacetyl-CoA + AMP + Diphosphate in the cytosol. Acetoacetyl Coenzyme A:Acetate Coa-Transferase (EC 6.2.1.16), encoded by (SAS_RS01075 or SAS_RS02875 or SAS_RS00785) and unknown gene.
- 2-Oxobutanoate + CoA => Formate + Propanoyl-CoA in the cytosol. 2-Oxobutanoate formate lyase (EC 2.3.1.54), encoded by SAS_RS01020.
- phosphate + Propanoyl-CoA => CoA + Propanoyl phosphate in the cytosol. Phosphate acetyltransferase (EC 2.3.1.8), encoded by SAS_RS02940.
- ADP + Propanoyl phosphate <=> ATP + Propionate in the cytosol. Propionate kinase (EC 2.7.2.1), encoded by SAS_RS08705.
- ATP + CoA + Propionate => ADP + phosphate + Propanoyl-CoA in the cytosol. Acetate Coenzyme A Ligase (ADP-Forming) (EC 6.2.1.13), encoded by unknown gene and SAS_RS08835.